Cardiolipin Biosynthesis CL(12:0/14:0/i-16:0/24:0) (PW266393)

Organism: Mus musculus
Category: Metabolic
Propagated by homology from PW191901

Description
Cardiolipin (CL) is an important component of the inner mitochondrial membrane where it constitutes about 20% of the total lipid composition. It is essential for the optimal function of numerous enzymes that are involved in mitochondrial energy metabolism (Wikipedia). Cardiolipin biosynthesis occurs mainly in the mitochondria, but there also exists an alternative synthesis route for CDP-diacylglycerol that takes place in the endoplasmic reticulum. This second route may supplement this pathway. All membrane-localized enzymes are coloured dark green in the image. First, dihydroxyacetone phosphate (or glycerone phosphate) from glycolysis is used by the cytosolic enzyme glycerol-3-phosphate dehydrogenase [NAD(+)] to synthesize sn-glycerol 3-phosphate. Second, the mitochondrial outer membrane enzyme glycerol-3-phosphate acyltransferase esterifies an acyl-group to the sn-1 position of sn-glycerol 3-phosphate to form 1-acyl-sn-glycerol 3-phosphate (lysophosphatidic acid or LPA). Third, the enzyme 1-acyl-sn-glycerol-3-phosphate acyltransferase converts LPA into phosphatidic acid (PA or 1,2-diacyl-sn-glycerol 3-phosphate) by esterifying an acyl-group to the sn-2 position of the glycerol backbone. PA is then transferred to the inner mitochondrial membrane to continue cardiolipin synthesis. Fourth, magnesium-dependent phosphatidate cytidylyltransferase catalyzes the conversion of PA into CDP-diacylglycerol. Fifth, CDP-diacylglycerol--glycerol-3-phosphate 3-phosphatidyltransferase synthesizes phosphatidylglycerophosphate (PGP). Sixth, phosphatidylglycerophosphatase and protein-tyrosine phosphatase dephosphorylates PGP to form phosphatidylglycerol (PG). Last, cardiolipin synthase catalyzes the synthesis of cardiolipin by transferring a phosphatidyl group from a second CDP-diacylglycerol to PG. It requires a divalent metal cation cofactor.